purine nucleobases degradation I (anaerobic) in an organism or community that the file does not name
Subsystem of metacyc_16_0_correct_with_REVERSE (sthiele/pyasp), a genome-scale metabolic model of an organism or community that the file does not name. It holds 13 reactions.
The model file names no subsystems; reactions are grouped by the subsystem or pathway that their identifiers have in BiGG, VMH, KEGG or MetaCyc, so a group may be only a fragment of its pathway.

reaction | equation | compartment | EC | gene rule | PMID
RXN-8752 | 6,8-dihydroxypurine: C5H6N4O2 + H2O: H2O => urate: C5H4N4O3 + 4 H+: H | CCO-CYTOSOL | - | - | -
R128-RXN: rxn03323 | H+: H + 4-ureido-5-imidazole carboxylate: C5H5N4O3 + H2O: H2O => ammonia: H3N + 4-amino-5-imidazole carboxylate: C4H5N3O2 + CO2: CO2 | CCO-CYTOSOL | - | - | -
R62-RXN: rxn03235 | H+: H + 4-amino-5-imidazole carboxylate: C4H5N3O2 => 4-aminoimidazole: C3H6N3 + CO2: CO2 | CCO-CYTOSOL | - | - | -
R13-RXN: 4-aminoimidazole aminohydrolase | 4-aminoimidazole: C3H6N3 + H2O: H2O => 2 H+: H + ammonia: H3N + 4-imidazolone: C3H3N2O | CCO-CYTOSOL | - | - | -
R63-RXN: rxn02827 | H+: H + 4-imidazolone: C3H3N2O + H2O: H2O => N-formimino-glycine: C3H6N2O2 | CCO-CYTOSOL | - | - | -
GLYCINE-FORMIMINOTRANSFERASE-RXN: 5-Formiminotetrahydrofolate:glycine N-formiminotransferase | glycine: C2H5NO2 + 5-formiminotetrahydrofolate: C20H22N8O6 <=> N-formimino-glycine: C3H6N2O2 + tetrahydrofolate: C19H21N7O6 | CCO-CYTOSOL | - | - | -
RXN0-901: xanthine:NAD+ oxidoreductase | xanthine: C5H4N4O2 + NAD+: C21H26N7O14P2 + H2O: H2O <=> urate: C5H4N4O3 + NADH: C21H27N7O14P2 + H+: H | CCO-CYTOSOL | - | - | -
RXN-8755 | purine: C5H4N4 + H2O: H2O => hypoxanthine: C5H4N4O + 2 H+: H | CCO-CYTOSOL | - | - | -
RXN-7682: Xanthine:NAD+ oxidoreductase | hypoxanthine: C5H4N4O + NAD+: C21H26N7O14P2 + H2O: H2O => xanthine: C5H4N4O2 + NADH: C21H27N7O14P2 + H+: H | CCO-CYTOSOL | - | - | -
R127-RXN: rxn01543 | xanthine: C5H4N4O2 + H2O: H2O => H+: H + 4-ureido-5-imidazole carboxylate: C5H5N4O3 | CCO-CYTOSOL | - | - | -
RXN-7566: acetyl-phosphate ammonia:thioredoxin disulfide oxidoreductase (glycine-forming) | glycine: C2H5NO2 + phosphate: HO4P + a reduced thioredoxin: => acetylphosphate: C2H3O5P + ammonia: H3N + an oxidized thioredoxin: | CCO-CYTOSOL | - | - | -
FORMYLTHFDEFORMYL-RXN: 10-Formyltetrahydrofolate amidohydrolase | H2O: H2O + 10-formyl-tetrahydrofolate: C20H21N7O7 => H+: H + tetrahydrofolate: C19H21N7O6 + formate: CHO2 | CCO-CYTOSOL | - | - | -
GUANINE-DEAMINASE-RXN: Guanine aminohydrolase | H2O: H2O + guanine: C5H5N5O => ammonia: H3N + xanthine: C5H4N4O2 | CCO-CYTOSOL | - | - | -